The Consensus Genome-Scale Metabolic Model of Yeast (hongzhonglu/digital_cell_course): Glycolysis / gluconeogenesis
Organism: Saccharomyces cerevisiae S288C
26 reactions and 42 genes.

- acetaldehyde + H+ + NADH => ethanol + NAD in the mitochondrion. mitochondrial alcohol dehydrogenase (EC 1.1.1.1), encoded by ADH4 [YGL256W] or ADH3 [YMR083W]. PMID 12499363. KEGG R00754; MetaNetX MNXR95725.
- acetaldehyde + H2O + NAD => acetate + 2 H+ + NADH in the mitochondrion. aldehyde dehydrogenase (acetylaldehyde, NAD) (EC 1.2.1.5), encoded by ALD4 [YOR374W]. PMID 15256563. KEGG R00710; MetaNetX MNXR95749.
- D-fructose 1-phosphate <=> D-glyceraldehyde + dihydroxyacetone phosphate in the cytoplasm. D-fructose 1-phosphate D-glyceraldehyde-3-phosphate-lyase (EC 4.1.2.13), encoded by FBA1 [YKL060C]. KEGG R02568; MetaNetX MNXR99460.
- D-fructose 1,6-bisphosphate <=> dihydroxyacetone phosphate + glyceraldehyde 3-phosphate in the cytoplasm. fructose-bisphosphate aldolase (EC 4.1.2.13), encoded by FBA1 [YKL060C]. PMID 8435847. MetaNetX MNXR124532.
- sedoheptulose 1,7-bisphosphate <=> D-erythrose 4-phosphate + dihydroxyacetone phosphate in the cytoplasm. sedoheptulose 1,7-bisphosphate D-glyceraldehyde-3-phosphate-lyase (EC 4.1.2.13), encoded by FBA1 [YKL060C]. KEGG R01829; MetaNetX MNXR99461.
- dihydroxyacetone phosphate <=> glyceraldehyde 3-phosphate in the cytoplasm. triose-phosphate isomerase (EC 5.3.1.1), encoded by TPI1 [YDR050C]. PMID 6759603. KEGG R01015; MetaNetX MNXR104918.
- glyceraldehyde 3-phosphate + NAD + phosphate <=> 1,3-bisphospho-D-glycerate + H+ + NADH in the cytoplasm. glyceraldehyde-3-phosphate dehydrogenase (EC 1.2.1.12), encoded by TDH3 [YGR192C] or TDH1 [YJL052W] or TDH2 [YJR009C]. PMID 3905788. KEGG R01061; MetaNetX MNXR100040.
- 1,3-bisphospho-D-glycerate <=> 2,3-bisphospho-D-glyceric acid + H+ in the cytoplasm. diphosphoglyceromutase (EC 5.4.2.11), encoded by GPM1 [YKL152C]. PMID 6313356. KEGG R01662; MetaNetX MNXR107112.
- 1,3-bisphospho-D-glycerate + ADP <=> 3-phosphonato-D-glycerate(3-) + ATP in the cytoplasm. phosphoglycerate kinase (EC 2.7.2.3), encoded by PGK1 [YCR012W]. PMID 6347186. KEGG R01512; MetaNetX MNXR102538.
- 3-phosphonato-D-glycerate(3-) <=> 2-phospho-D-glyceric acid in the cytoplasm. phosphoglycerate mutase (EC 5.4.2.11), encoded by YOR283W or GPM1 [YKL152C]. PMID 3033435. KEGG R01518; MetaNetX MNXR102547.
- 2-phospho-D-glyceric acid <=> H2O + phosphoenolpyruvate in the cytoplasm. enolase (EC 4.2.1.11), encoded by ERR2 [YPL281C] or ENO1 [YGR254W] or ENO2 [YHR174W] or ERR3 [YMR323W] or ERR1 [YOR393W]. PMID 7520111. KEGG R00658; MetaNetX MNXR97932.
- ADP + H+ + phosphoenolpyruvate => ATP + pyruvate in the cytoplasm. pyruvate kinase (EC 2.7.1.40), encoded by CDC19 [YAL038W] or PYK2 [YOR347C]. PMID 6185493. KEGG R00200; MetaNetX MNXR103371.
- H+ + pyruvate => acetaldehyde + carbon dioxide in the cytoplasm. pyruvate decarboxylase (EC 4.1.1.-, 4.1.1.1, 4.1.1.43, 4.1.1.74), encoded by PDC6 [YGR087C] or PDC1 [YLR044C] or PDC5 [YLR134W]. KEGG R00224; MetaNetX MNXR103379.
- acetaldehyde + H2O + NADP(+) => acetate + 2 H+ + NADPH in the cytoplasm. aldehyde dehydrogenase (acetaldehyde, NADP) (EC 1.2.1.4), encoded by ALD6 [YPL061W]. PMID 15256563. KEGG R00711; MetaNetX MNXR95750.
- acetaldehyde + H+ + pyruvate => (R)-acetoin + carbon dioxide in the cytoplasm. pyruvate decarboxylase (acetoin-forming) (EC 4.1.1.-, 4.1.1.1, 4.1.1.43, 4.1.1.74), encoded by PDC6 [YGR087C] or PDC1 [YLR044C] or PDC5 [YLR134W]. PMID 12902239. MetaNetX MNXR103380.
- acetaldehyde + H+ + NADH => ethanol + NAD in the cytoplasm. alcohol dehydrogenase, (acetaldehyde to ethanol) (EC 1.1.1.1), encoded by ADH5 [YBR145W] or ADH1 [YOL086C]. PMID 12499363. KEGG R00754; MetaNetX MNXR95725.
- acetaldehyde + H2O + NAD => acetate + 2 H+ + NADH in the cytoplasm. acetaldehyde dehydrogenase (EC 1.2.1.3), encoded by HFD1 [YMR110C] or ALD2 [YMR170C] or ALD5 [YER073W] or ALD4 [YOR374W]. KEGG R00710; MetaNetX MNXR95749. MetaNetX ID curated (PR #220) | KEGG ID curated (PR #220) | model.S(601,851) curated (PR #222)
- ATP + D-fructose => ADP + D-fructose 6-phosphate + H+ in the cytoplasm. hexokinase (D-fructose:ATP) (EC 2.7.1.1), encoded by NGK1 [YLR446W] or HXK1 [YFR053C] or HXK2 [YGL253W]. KEGG R00760; MetaNetX MNXR106668.
- D-glucose 6-phosphate <=> D-fructose 6-phosphate in the cytoplasm. glucose-6-phosphate isomerase (EC 5.3.1.9), encoded by PGI1 [YBR196C]. PMID 8435847. KEGG R00771; MetaNetX MNXR106678. alternative MetaNetX ID MNXR130328 (PR #220)
- ATP + D-fructose 6-phosphate => ADP + D-fructose 1,6-bisphosphate + H+ in the cytoplasm. phosphofructokinase (EC 2.7.1.11), encoded by PFK1 [YGR240C] and PFK2 [YMR205C]. PMID 3007939. KEGG R00756; MetaNetX MNXR106666.
- ATP + D-glucose => ADP + D-glucose 6-phosphate + H+ in the cytoplasm. hexokinase (D-glucose:ATP) (EC 2.7.1.1, 2.7.1.2), encoded by NGK1 [YLR446W] or GLK1 [YCL040W] or HXK1 [YFR053C] or HXK2 [YGL253W] or EMI2 [YDR516C]. PMID 6394965. KEGG R00299; MetaNetX MNXR100612.
- ATP + D-mannose => ADP + D-mannose 6-phosphate + H+ in the cytoplasm. hexokinase (D-mannose:ATP) (EC 2.7.1.1), encoded by NGK1 [YLR446W] or HXK1 [YFR053C] or HXK2 [YGL253W]. KEGG R01326; MetaNetX MNXR95795.
- ATP + sedoheptulose 7-phosphate => ADP + H+ + sedoheptulose 1,7-bisphosphate in the cytoplasm. phosphofructokinase (s7p) (EC 2.7.1.11), encoded by PFK1 [YGR240C] and PFK2 [YMR205C]. KEGG R01843; MetaNetX MNXR102510.
- coenzyme A + NAD + pyruvate => acetyl-CoA + carbon dioxide + NADH in the mitochondrion. pyruvate dehydrogenase (EC 1.2.4.1, 1.8.1.4, 2.3.1.12), encoded by PDB1 [YBR221C] and PDA1 [YER178W] and LPD1 [YFL018C] and PDX1 [YGR193C] and LAT1 [YNL071W]. PMID 8433986. KEGG R00209; MetaNetX MNXR102425.
- alpha-D-Glucose 6-phosphate <=> beta-D-Glucose 6-phosphate in the cytoplasm. alpha-D-Glucose 6-phosphate ketol-isomerase (EC 5.1.3.15), encoded by YMR099C. KEGG R02739; MetaNetX MNXR99911. added after new annotation (PR #142)
- alpha-D-Glucose <=> beta-D-Glucose in the cytoplasm. D-glucose 1-epimerase (EC 5.1.3.3), encoded by GAL10 [YBR019C]. Rhea 10264; KEGG R01602; MetaNetX MNXR107082. New rxns from databases curation (PR #304)

Genes: ADH4, ADH3, ALD6, ALD4, FBA1, GPM1, ERR2, ENO1, ENO2, ERR3, ERR1, PGI1, TDH3, TDH1, TDH2, NGK1, HXK1, HXK2, GLK1, EMI2, PFK1, PFK2, PGK1, YOR283W, PDC6, PDC1, PDC5, PDB1, PDA1, LPD1, PDX1, LAT1, CDC19, PYK2, TPI1, ADH5, ADH1, HFD1, ALD2, ALD5, YMR099C, GAL10